One subsystem of Path2Models BMID000000140411, a genome-scale metabolic model of Treponema azotonutricium (strain ATCC BAA-888 / DSM 13862 / ZAS-9): 8 reactions and 7 genes.
The model assigns no subsystems; reactions are grouped by the KEGG pathway of their KEGG reaction, so a group may be only a fragment of its pathway. Arrows are two-way because the pipeline did not curate directions.

1. L-tyrosine:2-oxoglutarate aminotransferase, EC 2.6.1.1, 2.6.1.5, 2.6.1.57, 2.6.1.9
   2-oxoglutarate + L-tyrosine zwitterion <=> 3-(4-hydroxyphenyl)pyruvate + L-glutamate  (intracellular)
   Genes: TREAZ_0465 or TREAZ_3236

2. L-Tyrosine:oxygen oxidoreductase (deaminating), EC 1.4.3.2
   H(+) + H2O + dioxygen + L-tyrosine zwitterion <=> H(+) + NH4(+) + 3-(4-hydroxyphenyl)pyruvate + hydrogen peroxide  (intracellular)
   Genes: TREAZ_0465 or TREAZ_3236

3. L-tyrosine:pyruvate aminotransferase, EC 2.6.1.58
   pyruvate + L-tyrosine zwitterion <=> 3-(4-hydroxyphenyl)pyruvate + L-alanine zwitterion  (intracellular)
   Genes: TREAZ_0465 or TREAZ_3236

4. 3,4-dihydroxyphenylethyleneglycol:NAD+ oxidoreductase, EC 1.1.1.1
   3,4-dihydroxyphenylethyleneglycol + NAD(+) <=> H(+) + NADH(2-) + 3,4-dihydroxymandelaldehyde  (intracellular)
   Genes: TREAZ_1830 or TREAZ_2006 or MetaCyc_GHPL_2562_MONOMER or MetaCyc_GHPL_334_MONOMER

5. 3,4-Dihydroxymandelaldehyde:NAD+ oxidoreductase, EC 1.2.1.3, 1.2.1.5
   H(+) + H(+) + NADH(2-) + 3,4-dihydroxymandelate <=> 3,4-dihydroxymandelaldehyde + H2O + NAD(+)  (intracellular)
   Genes: MetaCyc_GHPL_505_MONOMER

6. 3-Methoxy-4-hydroxyphenylglycolaldehyde:NAD+ oxidoreductase, EC 1.2.1.3, 1.2.1.5
   2 H(+) + NADH(2-) + vanillylmandelate <=> 3-methoxy-4-hydroxyphenylglycolaldehyde + H2O + NAD(+)  (intracellular)
   Genes: MetaCyc_GHPL_505_MONOMER

7. 3,4-Dihydroxyphenylacetaldehyde:NAD+ oxidoreductase, EC 1.2.1.29, 1.2.1.3, 1.2.1.5
   2 H(+) + NADH(2-) + (3,4-dihydroxyphenyl)acetate <=> 3,4-dihydroxyphenylacetaldehyde + H2O + NAD(+)  (intracellular)
   Genes: MetaCyc_GHPL_505_MONOMER

8. 4-Hydroxyphenylethanol:NAD+ oxidoreductase, EC 1.1.1.1, 1.1.1.90
   H(+) + NADH(2-) + (4-hydroxyphenyl)acetaldehyde <=> 2-(4-hydroxyphenyl)ethanol + NAD(+)  (intracellular)
   Genes: MetaCyc_GHPL_2562_MONOMER or MetaCyc_GHPL_334_MONOMER

Subsystem: Tyrosine metabolism